AGORA 1.03 Bradyrhizobium japonicum USDA 6: Glutathione metabolism
Organism: Bradyrhizobium japonicum USDA 6
9 reactions and 18 genes.

1. Alanyl Aminopeptidase (Cys-Gly), EC 3.4.11.1, 3.4.11.2, 3.4.11.23
   L-cysteinylglycine + H2O → L-cysteine + Glycine  (cytosol)
   Genes: (g.23376.CDS.3604 or g.23376.CDS.8377) or g.23376.CDS.5281 or g.23376.CDS.8392

2. Gamma-Glutamylcysteine Synthetase, EC 6.3.2.2
   ATP + L-cysteine + L-glutamate(1-) → ADP + gamma-L-Glutamyl-L-cysteine + H+ + phosphate  (cytosol)
   Genes: g.23376.CDS.8270

3. Glutathione Synthetase, EC 6.3.2.3
   ATP + gamma-L-Glutamyl-L-cysteine + Glycine → ADP + Reduced glutathione + H+ + phosphate  (cytosol)
   Genes: g.23376.CDS.379

4. Glutathione Peroxidase
   2 Reduced glutathione + Hydrogen peroxide → Oxidized glutathione + 2 H2O  (cytosol)
   Genes: g.23376.CDS.5670 or g.23376.CDS.5670

5. glutathione disulfide reductase
   2 Reduced glutathione + NADP+ ⇌ Oxidized glutathione + H+ + NADPH  (cytosol)
   Genes: g.23376.CDS.6133

6. 5-Oxoproline Amidohydrolase (ATP-Hydrolysing) (Ir)
   5-oxoprolinate + ATP + 2 H2O → ADP + L-glutamate(1-) + H+ + phosphate  (cytosol)
   Genes: g.23376.CDS.3029

7. (5-Glutamyl)-peptide:amino-acid 5-glutamyltransferase
   L-3-Cyanoalanine + L-glutamate(1-) + H+ ⇌ gamma-Glutamyl-beta-cyanoalanine + H2O  (cytosol)
   Genes: g.23376.CDS.7672 or g.23376.CDS.3 or g.23376.CDS.7634 or g.23376.CDS.8179 or g.23376.CDS.7838 or g.23376.CDS.775 or g.23376.CDS.2229 or g.23376.CDS.3612 or g.23376.CDS.7714

8. (5-Glutamyl)-peptide:amino-acid 5-glutamyltransferase
   L-3-Cyanoalanine + L-glutamate(1-) + 2 H+ → gamma-Glutamyl-3-aminopropiononitrile + CO2 + H2O  (cytosol)
   Genes: g.23376.CDS.775 or g.23376.CDS.7714 or g.23376.CDS.3612 or g.23376.CDS.2229 or g.23376.CDS.3 or g.23376.CDS.7634 or g.23376.CDS.7672 or g.23376.CDS.8179 or g.23376.CDS.7838

9. Gamma-glutamyltransferase
   L-cysteinylglycine + L-glutamate(1-) → Reduced glutathione + H2O  (cytosol)
   Genes: g.23376.CDS.775 or g.23376.CDS.2229 or g.23376.CDS.3612 or g.23376.CDS.7714 or g.23376.CDS.7672 or g.23376.CDS.7634 or g.23376.CDS.3 or g.23376.CDS.7838 or g.23376.CDS.8179